# Metabolic pathways - Salmonella enterica subsp. enterica serovar Typhimurium 798 (part 3 of 9)
KEGG pathway sef01100
Organism: Salmonella enterica subsp. enterica serovar Typhimurium 798 (Prokaryotes > Bacteria > Enterobacteria > Salmonella)
Derived from the reference map by orthology, which does not show that the pathway is active here.

[Ubiquinone biosynthesis, prokaryotes, chorismate (+ polyprenyl-PP) => ubiquinol (module M00117, complete in this genome)]
7) 2-Methoxy-6-all-trans-polyprenyl-1,4-benzoquinol <=> 5-Methoxy-2-methyl-3-(all-trans-polyprenyl)benzene-1,4-diol. S-Adenosyl-L-methionine + 2-Methoxy-6-all-trans-polyprenyl-1,4-benzoquinol <=> S-Adenosyl-L-homocysteine + 5-Methoxy-2-methyl-3-(all-trans-polyprenyl)benzene-1,4-diol (R09737, EC 2.1.1.201). Catalysed by demethylmenaquinone methyltransferase / 2-methoxy-6-polyprenyl-1,4-benzoquinol methylase: ubiE.
8) 5-Methoxy-2-methyl-3-(all-trans-polyprenyl)benzene-1,4-diol <=> 3-Demethylubiquinol. 5-Methoxy-2-methyl-3-(all-trans-polyprenyl)benzene-1,4-diol + Reduced acceptor + Oxygen <=> 3-Demethylubiquinol + Acceptor + H2O (R12067, EC 1.14.99.60). Catalysed by 3-demethoxyubiquinol 3-hydroxylase: yleB (UMN798_0725).
9) 3-Demethylubiquinol <=> Ubiquinol. S-Adenosyl-L-methionine + 3-Demethylubiquinol <=> S-Adenosyl-L-homocysteine + Ubiquinol (R12657, EC 2.1.1.64). Catalysed by 2-polyprenyl-6-hydroxyphenyl methylase / 3-demethylubiquinone-9 3-methyltransferase: ubiG.

[C5 isoprenoid biosynthesis, non-mevalonate pathway (module M00096, complete in this genome)]
1) D-Glyceraldehyde 3-phosphate + Pyruvate <=> 1-Deoxy-D-xylulose 5-phosphate. Pyruvate + D-Glyceraldehyde 3-phosphate <=> 1-Deoxy-D-xylulose 5-phosphate + CO2 (R05636, EC 2.2.1.7). Catalysed by 1-deoxy-D-xylulose-5-phosphate synthase: dxs (UMN798_0465).
2) 1-Deoxy-D-xylulose 5-phosphate <=> 2-C-Methyl-D-erythritol 4-phosphate. 2-C-Methyl-D-erythritol 4-phosphate + NADP+ <=> 1-Deoxy-D-xylulose 5-phosphate + NADPH + H+ (R05688, EC 1.1.1.267). Catalysed by 1-deoxy-D-xylulose-5-phosphate reductoisomerase: dxr (UMN798_0241).
3) 2-C-Methyl-D-erythritol 4-phosphate <=> 4-(Cytidine 5'-diphospho)-2-C-methyl-D-erythritol. 2-C-Methyl-D-erythritol 4-phosphate + CTP <=> 4-(Cytidine 5'-diphospho)-2-C-methyl-D-erythritol + Diphosphate (R05633, EC 2.7.7.60). Catalysed by 2-C-methyl-D-erythritol 4-phosphate cytidylyltransferase: ispD (UMN798_3179).
4) 4-(Cytidine 5'-diphospho)-2-C-methyl-D-erythritol <=> 2-Phospho-4-(cytidine 5'-diphospho)-2-C-methyl-D-erythritol. 4-(Cytidine 5'-diphospho)-2-C-methyl-D-erythritol + ATP <=> 2-Phospho-4-(cytidine 5'-diphospho)-2-C-methyl-D-erythritol + ADP (R05634, EC 2.7.1.148). Catalysed by 4-diphosphocytidyl-2-C-methyl-D-erythritol kinase: ipk (UMN798_1872).
5) 2-Phospho-4-(cytidine 5'-diphospho)-2-C-methyl-D-erythritol <=> 2-C-Methyl-D-erythritol 2,4-cyclodiphosphate. 2-Phospho-4-(cytidine 5'-diphospho)-2-C-methyl-D-erythritol <=> 2-C-Methyl-D-erythritol 2,4-cyclodiphosphate + CMP (R05637, EC 4.6.1.12). Catalysed by 2-C-methyl-D-erythritol 2,4-cyclodiphosphate synthase: ispF (UMN798_3178).
6) 2-C-Methyl-D-erythritol 2,4-cyclodiphosphate <=> 1-Hydroxy-2-methyl-2-butenyl 4-diphosphate. 2-C-Methyl-D-erythritol 2,4-cyclodiphosphate + 2 Reduced ferredoxin <=> 1-Hydroxy-2-methyl-2-butenyl 4-diphosphate + H2O + 2 Oxidized ferredoxin (R08689, EC 1.17.7.1). Catalysed by (E)-4-hydroxy-3-methylbut-2-enyl-diphosphate synthase: gcpE (UMN798_2722). Alternatively: 1-Hydroxy-2-methyl-2-butenyl 4-diphosphate + H2O + Oxidized flavodoxin <=> 2-C-Methyl-D-erythritol 2,4-cyclodiphosphate + Reduced flavodoxin (R10859, EC 1.17.7.3). Catalysed by (E)-4-hydroxy-3-methylbut-2-enyl-diphosphate synthase: gcpE.
7) 1-Hydroxy-2-methyl-2-butenyl 4-diphosphate <=> Isopentenyl diphosphate. 1-Hydroxy-2-methyl-2-butenyl 4-diphosphate + 2 Reduced ferredoxin + 2 H+ <=> Isopentenyl diphosphate + 2 Oxidized ferredoxin + H2O (R05884, EC 1.17.7.4). Catalysed by 4-hydroxy-3-methylbut-2-en-1-yl diphosphate reductase: lytB (UMN798_0054).
8) Isopentenyl diphosphate <=> Dimethylallyl diphosphate (R01123, EC 5.3.3.2). Catalysed by isopentenyl-diphosphate Delta-isomerase: idi (UMN798_3303).

[Thiamine biosynthesis, prokaryotes, AIR (+ DXP/tyrosine) => TMP/TPP (module M00127, complete in this genome)]
1) Sulfur-carrier protein <=> Adenylyl-[sulfur-carrier protein]. Sulfur-carrier protein + ATP <=> Adenylyl-[sulfur-carrier protein] + Diphosphate (R07459, EC 2.7.7.73). Catalysed by sulfur carrier protein ThiS adenylyltransferase: thiF (UMN798_4509).
2) Adenylyl-[sulfur-carrier protein] <=> Thiocarboxy-[sulfur-carrier protein]. [Enzyme]-S-sulfanylcysteine + Adenylyl-[sulfur-carrier protein] + Reduced acceptor <=> AMP + Thiocarboxy-[sulfur-carrier protein] + [Enzyme]-cysteine + Acceptor (R07461, EC 2.8.1.4). Catalysed by tRNA uracil 4-sulfurtransferase: UMN798_0468.
3) New starting compound: L-Tyrosine <=> Iminoglycine. L-Tyrosine + S-Adenosyl-L-methionine + Reduced acceptor <=> Iminoglycine + 4-Cresol + 5'-Deoxyadenosine + L-Methionine + Acceptor (R10246, EC 4.1.99.19). Catalysed by 2-iminoacetate synthase: thiH (UMN798_4506).
4) 1-Deoxy-D-xylulose 5-phosphate + Iminoglycine + Thiocarboxy-[sulfur-carrier protein] <=> 2-[(2R,5Z)-2-Carboxy-4-methylthiazol-5(2H)-ylidene]ethyl phosphate. 1-Deoxy-D-xylulose 5-phosphate + Iminoglycine + Thiocarboxy-[sulfur-carrier protein] <=> 2-[(2R,5Z)-2-Carboxy-4-methylthiazol-5(2H)-ylidene]ethyl phosphate + Sulfur-carrier protein + 2 H2O (R10247, EC 2.8.1.10). Catalysed by thiazole synthase: thiG (UMN798_4507).
5) 2-[(2R,5Z)-2-Carboxy-4-methylthiazol-5(2H)-ylidene]ethyl phosphate <=> 2-(2-Carboxy-4-methylthiazol-5-yl)ethyl phosphate. Reaction R09977. No gene is listed for this step.
6) New starting compound: Aminoimidazole ribotide <=> 4-Amino-2-methyl-5-(phosphooxymethyl)pyrimidine. Aminoimidazole ribotide + S-Adenosyl-L-methionine <=> 4-Amino-2-methyl-5-(phosphooxymethyl)pyrimidine + 5'-Deoxyadenosine + L-Methionine + Formate + CO (R03472, EC 4.1.99.17). Catalysed by phosphomethylpyrimidine synthase: thiC (UMN798_4511).
7) 4-Amino-2-methyl-5-(phosphooxymethyl)pyrimidine <=> 4-Amino-5-hydroxymethyl-2-methylpyrimidine diphosphate. ATP + 4-Amino-2-methyl-5-(phosphooxymethyl)pyrimidine <=> ADP + 4-Amino-5-hydroxymethyl-2-methylpyrimidine diphosphate (R04509, EC 2.7.4.7). Catalysed by hydroxymethylpyrimidine/phosphomethylpyrimidine kinase: thiD (UMN798_2317).
8) 4-Amino-5-hydroxymethyl-2-methylpyrimidine diphosphate + 2-(2-Carboxy-4-methylthiazol-5-yl)ethyl phosphate <=> Thiamin monophosphate. 4-Amino-5-hydroxymethyl-2-methylpyrimidine diphosphate + 2-(2-Carboxy-4-methylthiazol-5-yl)ethyl phosphate <=> Thiamin monophosphate + Diphosphate + CO2 (R10712, EC 2.5.1.3). Catalysed by thiamine-phosphate pyrophosphorylase: thiE (UMN798_4510).
9) Thiamin monophosphate <=> Thiamin diphosphate. ATP + Thiamin monophosphate <=> ADP + Thiamin diphosphate (R00617, EC 2.7.4.16). Catalysed by thiamine-monophosphate kinase: UMN798_0462.

[Deoxyribonucleotide biosynthesis, ADP/GDP/CDP/UDP => dATP/dGTP/dCTP/dUTP (module M00053, complete in this genome)]
1) ADP <=> dADP. dADP + Thioredoxin disulfide + H2O <=> Thioredoxin + ADP (R02017, EC 1.17.4.1). Catalysed by ribonucleoside-diphosphate reductase alpha chain: nrdA (UMN798_2458), nrdE (UMN798_3050); ribonucleoside-diphosphate reductase beta chain: nrdB (UMN798_2459), nrdF (UMN798_3051).
2) dADP <=> dATP. ATP + dADP <=> ADP + dATP (R01137, EC 2.7.4.6). Catalysed by nucleoside-diphosphate kinase: ndk (UMN798_2726).
3) New starting compound: GDP <=> dGDP. dGDP + Thioredoxin disulfide + H2O <=> GDP + Thioredoxin (R02019, EC 1.17.4.1). Catalysed by ribonucleoside-diphosphate reductase alpha chain: nrdA, nrdE; ribonucleoside-diphosphate reductase beta chain: nrdB, nrdF.
4) dGDP <=> dGTP. ATP + dGDP <=> ADP + dGTP (R01857, EC 2.7.4.6). Catalysed by nucleoside-diphosphate kinase: ndk.
5) New starting compound: CDP <=> dCDP. dCDP + Thioredoxin disulfide + H2O <=> Thioredoxin + CDP (R02024, EC 1.17.4.1). Catalysed by ribonucleoside-diphosphate reductase alpha chain: nrdA, nrdE; ribonucleoside-diphosphate reductase beta chain: nrdB, nrdF.
6) dCDP <=> dCTP. ATP + dCDP <=> ADP + dCTP (R02326, EC 2.7.4.6). Catalysed by nucleoside-diphosphate kinase: ndk.
7) New starting compound: UDP <=> dUDP. dUDP + Thioredoxin disulfide + H2O <=> Thioredoxin + UDP (R02018, EC 1.17.4.1). Catalysed by ribonucleoside-diphosphate reductase alpha chain: nrdA, nrdE; ribonucleoside-diphosphate reductase beta chain: nrdB, nrdF.
8) dUDP <=> dUTP. ATP + dUDP <=> ADP + dUTP (R02331, EC 2.7.4.6). Catalysed by nucleoside-diphosphate kinase: ndk.

[Gluconeogenesis, oxaloacetate => fructose-6P (module M00003, complete in this genome)]
1) Oxaloacetate <=> Phosphoenolpyruvate. ATP + Oxaloacetate <=> ADP + Phosphoenolpyruvate + CO2 (R00341, EC 4.1.1.49). Catalysed by phosphoenolpyruvate carboxykinase (ATP): pckA (UMN798_3802).
2) Phosphoenolpyruvate <=> 2-Phospho-D-glycerate. Reaction R00658 (eno), as in step 9 of module M00001.
3) 2-Phospho-D-glycerate <=> 3-Phospho-D-glycerate. Reaction R01518 (gpmA, UMN798_4024, gpmB), as in step 8 of module M00001.
4) 3-Phospho-D-glycerate <=> 3-Phospho-D-glyceroyl phosphate. Reaction R01512 (pgk), as in step 7 of module M00001.
5) 3-Phospho-D-glyceroyl phosphate <=> D-Glyceraldehyde 3-phosphate. Reaction R01061 (gapA), as in step 6 of module M00001.
6) D-Glyceraldehyde 3-phosphate <=> Glycerone phosphate. Reaction R01015 (tpiA), as in step 5 of module M00001.
7) Glycerone phosphate + D-Glyceraldehyde 3-phosphate <=> D-Fructose 1,6-bisphosphate. Reaction R01068 (fba, fbaB), as in step 4 of module M00001.
8) D-Fructose 1,6-bisphosphate <=> D-Fructose 6-phosphate. D-Fructose 1,6-bisphosphate + H2O <=> D-Fructose 6-phosphate + Orthophosphate (R00762, EC 3.1.3.11). Catalysed by fructose-1,6-bisphosphatase II: glpX (UMN798_4428); fructose-1,6-bisphosphatase I: fbp (UMN798_4780).

[Siroheme biosynthesis, glutamyl-tRNA => siroheme (module M00846, complete in this genome)]
1) L-Glutamyl-tRNA(Glu) <=> (S)-4-Amino-5-oxopentanoate. Reaction R04109 (hemA), as in step 2 of module M00121.
2) (S)-4-Amino-5-oxopentanoate <=> 5-Aminolevulinate. Reaction R02272 (hemL), as in step 3 of module M00121.
3) 5-Aminolevulinate <=> Porphobilinogen. Reaction R00036 (hemB), as in step 4 of module M00121.
4) Porphobilinogen <=> Hydroxymethylbilane. Reaction R00084 (hemC), as in step 5 of module M00121.
5) Hydroxymethylbilane <=> Uroporphyrinogen III. Reaction R03165 (hemD), as in step 6 of module M00121.
6) Uroporphyrinogen III <=> Precorrin 2. 2 S-Adenosyl-L-methionine + Uroporphyrinogen III <=> 2 S-Adenosyl-L-homocysteine + Precorrin 2 (R03194, EC 2.1.1.107). Catalysed by uroporphyrin-III C-methyltransferase / precorrin-2 dehydrogenase / sirohydrochlorin ferrochelatase: cysG (UMN798_3776); uroporphyrin-III C-methyltransferase: hemX (UMN798_4273).
7) Precorrin 2 <=> Sirohydrochlorin. Precorrin 2 + NAD+ <=> Sirohydrochlorin + NADH + H+ (R03947, EC 1.3.1.76). Catalysed by uroporphyrin-III C-methyltransferase / precorrin-2 dehydrogenase / sirohydrochlorin ferrochelatase: cysG.
8) Sirohydrochlorin <=> Siroheme. Siroheme + 2 H+ <=> Fe2+ + Sirohydrochlorin (R02864, EC 4.99.1.4). Catalysed by uroporphyrin-III C-methyltransferase / precorrin-2 dehydrogenase / sirohydrochlorin ferrochelatase: cysG.

[Ubiquinone biosynthesis, O2-independent, prokaryotes, chorismate (+ polyprenyl-PP) => ubiquinol (module M00989, complete in this genome)]
1) Chorismate <=> 4-Hydroxybenzoate. Reaction R01302 (ubiC), as in step 1 of module M00117.
2) 4-Hydroxybenzoate + all-trans-Polyprenyl diphosphate <=> 4-Hydroxy-3-polyprenylbenzoate. Reaction R05000 (ubiA), as in step 2 of module M00117.
3) 4-Hydroxy-3-polyprenylbenzoate <=> 2-Polyprenylphenol. Reaction R04985 (UMN798_4317, ubiX, UMN798_3169), as in step 3 of module M00117.
4) 2-Polyprenylphenol <=> 2-Polyprenyl-6-hydroxyphenol. 2-Polyprenylphenol + Prephenate + Acceptor <=> 2-Polyprenyl-6-hydroxyphenol + Phenylpyruvate + CO2 + Reduced acceptor (R13439, EC 1.97.1.15). Catalysed by 2-(all-trans-polyprenyl)phenol 6-hydroxylase (prephenate) UbiU: UMN798_3563; 2-(all-trans-polyprenyl)phenol 6-hydroxylase (prephenate) UbiV: UMN798_3564.
5) 2-Polyprenyl-6-hydroxyphenol <=> 2-Polyprenyl-6-methoxyphenol. Reaction R08769 (ubiG), as in step 5 of module M00117.
6) 2-Polyprenyl-6-methoxyphenol <=> 2-Methoxy-6-all-trans-polyprenyl-1,4-benzoquinol. 2-Polyprenyl-6-methoxyphenol + Prephenate + Acceptor <=> 2-Methoxy-6-all-trans-polyprenyl-1,4-benzoquinol + Phenylpyruvate + CO2 + Reduced acceptor (R13440, EC 1.97.1.15). Catalysed by 2-(all-trans-polyprenyl)phenol 6-hydroxylase (prephenate) UbiU: UMN798_3563; 2-(all-trans-polyprenyl)phenol 6-hydroxylase (prephenate) UbiV: UMN798_3564.
7) 2-Methoxy-6-all-trans-polyprenyl-1,4-benzoquinol <=> 5-Methoxy-2-methyl-3-(all-trans-polyprenyl)benzene-1,4-diol. Reaction R09737 (ubiE), as in step 7 of module M00117.
8) 5-Methoxy-2-methyl-3-(all-trans-polyprenyl)benzene-1,4-diol <=> 3-Demethylubiquinol. 5-Methoxy-2-methyl-3-(all-trans-polyprenyl)benzene-1,4-diol + Prephenate + Acceptor <=> 3-Demethylubiquinol + Phenylpyruvate + CO2 + Reduced acceptor (R13441, EC 1.97.1.15). Catalysed by 2-(all-trans-polyprenyl)phenol 6-hydroxylase (prephenate) UbiU: UMN798_3563; 2-(all-trans-polyprenyl)phenol 6-hydroxylase (prephenate) UbiV: UMN798_3564.
9) 3-Demethylubiquinol <=> Ubiquinol. Reaction R12657 (ubiG), as in step 9 of module M00117.

[PreQ1 biosynthesis, GTP => 7-Aminomethyl-7-deazaguanine (module M00988, complete in this genome)]
1) GTP <=> Formamidopyrimidine nucleoside triphosphate. Reaction R00428 (folE), as in step 1 of module M00126.
2) Formamidopyrimidine nucleoside triphosphate <=> 2,5-Diaminopyrimidine nucleoside triphosphate. Reaction R05046 (folE), as in step 2 of module M00126.
3) 2,5-Diaminopyrimidine nucleoside triphosphate <=> 2,5-Diamino-6-(5'-triphosphoryl-3',4'-trihydroxy-2'-oxopentyl)-amino-4-oxopyrimidine. Reaction R05048 (folE), as in step 3 of module M00126.
4) 2,5-Diamino-6-(5'-triphosphoryl-3',4'-trihydroxy-2'-oxopentyl)-amino-4-oxopyrimidine <=> 7,8-Dihydroneopterin 3'-triphosphate. Reaction R04639 (folE), as in step 4 of module M00126.
5) 7,8-Dihydroneopterin 3'-triphosphate <=> 6-Carboxy-5,6,7,8-tetrahydropterin. 7,8-Dihydroneopterin 3'-triphosphate + H2O <=> 6-Carboxy-5,6,7,8-tetrahydropterin + Acetaldehyde + Triphosphate (R09959, EC 4.1.2.50). Catalysed by 6-pyruvoyltetrahydropterin/6-carboxytetrahydropterin synthase: UMN798_3203.
6) 6-Carboxy-5,6,7,8-tetrahydropterin <=> 7-Carboxy-7-carbaguanine. 6-Carboxy-5,6,7,8-tetrahydropterin <=> 7-Carboxy-7-carbaguanine + Ammonia (R10002, EC 4.3.99.3). Catalysed by 7-carboxy-7-deazaguanine synthase: UMN798_3208.
7) 7-Carboxy-7-carbaguanine <=> 7-Cyano-7-carbaguanine. 2 ATP + Ammonia + 7-Carboxy-7-carbaguanine <=> 2 AMP + 2 Diphosphate + 7-Cyano-7-carbaguanine (R09978, EC 6.3.4.20). Catalysed by 7-cyano-7-deazaguanine synthase: UMN798_0499.
8) 7-Cyano-7-carbaguanine <=> 7-Aminomethyl-7-carbaguanine. 7-Aminomethyl-7-carbaguanine + 2 NADP+ <=> 7-Cyano-7-carbaguanine + 2 NADPH + 2 H+ (R07605, EC 1.7.1.13). Catalysed by 7-cyano-7-deazaguanine reductase: UMN798_3226.

[Shikimate pathway, phosphoenolpyruvate + erythrose-4P => chorismate (module M00022, complete in this genome)]
1) Phosphoenolpyruvate + D-Erythrose 4-phosphate <=> 2-Dehydro-3-deoxy-D-arabino-heptonate 7-phosphate. Phosphoenolpyruvate + D-Erythrose 4-phosphate + H2O <=> 2-Dehydro-3-deoxy-D-arabino-heptonate 7-phosphate + Orthophosphate (R01826, EC 2.5.1.54). Catalysed by 3-deoxy-7-phosphoheptulonate synthase: aroG (UMN798_0824), aroH (UMN798_1403), aroF (UMN798_2877).
2) 2-Dehydro-3-deoxy-D-arabino-heptonate 7-phosphate <=> 3-Dehydroquinate. 2-Dehydro-3-deoxy-D-arabino-heptonate 7-phosphate <=> 3-Dehydroquinate + Orthophosphate (R03083, EC 4.2.3.4). Catalysed by 3-dehydroquinate synthase: aroB (UMN798_3788).
3) 3-Dehydroquinate <=> 3-Dehydroshikimate. 3-Dehydroquinate <=> 3-Dehydroshikimate + H2O (R03084, EC 4.2.1.10). Catalysed by 3-dehydroquinate dehydratase I: aroD (UMN798_1415).
4) 3-Dehydroshikimate <=> Shikimate. Shikimate + NADP+ <=> 3-Dehydroshikimate + NADPH + H+ (R02413, EC 1.1.1.25, 1.1.1.282). Catalysed by shikimate dehydrogenase: aroE (UMN798_3701), UMN798_4194; quinate/shikimate dehydrogenase: aroE (UMN798_1416).
5) Shikimate <=> Shikimate 3-phosphate. ATP + Shikimate <=> ADP + Shikimate 3-phosphate (R02412, EC 2.7.1.71). Catalysed by shikimate kinase: aroL (UMN798_0427), aroK (UMN798_3789).
6) Shikimate 3-phosphate <=> 5-O-(1-Carboxyvinyl)-3-phosphoshikimate. Phosphoenolpyruvate + Shikimate 3-phosphate <=> Orthophosphate + 5-O-(1-Carboxyvinyl)-3-phosphoshikimate (R03460, EC 2.5.1.19). Catalysed by 3-phosphoshikimate 1-carboxyvinyltransferase: aroA (UMN798_1016).
7) 5-O-(1-Carboxyvinyl)-3-phosphoshikimate <=> Chorismate. 5-O-(1-Carboxyvinyl)-3-phosphoshikimate <=> Chorismate + Orthophosphate (R01714, EC 4.2.3.5). Catalysed by chorismate synthase: aroC (UMN798_2571).

[Pyridoxal phosphate biosynthesis, erythrose-4P => pyridoxal-P (module M00124, complete in this genome)]
1) D-Erythrose 4-phosphate <=> 4-Phospho-D-erythronate. D-Erythrose 4-phosphate + NAD+ + H2O <=> 4-Phospho-D-erythronate + NADH + H+ (R01825, EC 1.2.1.72). Catalysed by D-erythrose 4-phosphate dehydrogenase: epd (UMN798_3338).
2) 4-Phospho-D-erythronate <=> 2-Oxo-3-hydroxy-4-phosphobutanoate. 4-Phospho-D-erythronate + NAD+ <=> 2-Oxo-3-hydroxy-4-phosphobutanoate + NADH + H+ (R04210, EC 1.1.1.290). Catalysed by erythronate-4-phosphate dehydrogenase: pdxB (UMN798_2558).
3) 2-Oxo-3-hydroxy-4-phosphobutanoate <=> O-Phospho-4-hydroxy-L-threonine. O-Phospho-4-hydroxy-L-threonine + 2-Oxoglutarate <=> 2-Oxo-3-hydroxy-4-phosphobutanoate + L-Glutamate (R05085, EC 2.6.1.52). Catalysed by phosphoserine aminotransferase: serC (UMN798_1015).
4) O-Phospho-4-hydroxy-L-threonine <=> 2-Amino-3-oxo-4-phosphonooxybutyrate. O-Phospho-4-hydroxy-L-threonine + NAD+ <=> 2-Amino-3-oxo-4-phosphonooxybutyrate + NADH + H+ (R05681, EC 1.1.1.262). Catalysed by 4-hydroxythreonine-4-phosphate dehydrogenase: pdxA (UMN798_0101).
5) 2-Amino-3-oxo-4-phosphonooxybutyrate <=> 3-Amino-2-oxopropyl phosphate. 2-Amino-3-oxo-4-phosphonooxybutyrate <=> 3-Amino-2-oxopropyl phosphate + CO2 (R07406, EC 1.1.1.262). Catalysed by 4-hydroxythreonine-4-phosphate dehydrogenase: pdxA.
6) 3-Amino-2-oxopropyl phosphate <=> Pyridoxine phosphate. 3-Amino-2-oxopropyl phosphate + 1-Deoxy-D-xylulose 5-phosphate <=> Pyridoxine phosphate + Orthophosphate + 2 H2O (R05838, EC 2.6.99.2). Catalysed by pyridoxine 5-phosphate synthase: pdxJ (UMN798_2783).
7) Pyridoxine phosphate <=> Pyridoxal phosphate. Pyridoxine phosphate + Oxygen <=> Hydrogen peroxide + Pyridoxal phosphate (R00278, EC 1.4.3.5). Catalysed by pyridoxamine 5'-phosphate oxidase: pdxH (UMN798_1505).

[Lysine degradation, bacteria, L-lysine => succinate (module M00956, complete in this genome)]
1) L-Lysine <=> Cadaverine. L-Lysine <=> Cadaverine + CO2 (R00462, EC 4.1.1.18). Catalysed by lysine decarboxylase: ldcC (UMN798_0255), cadA (UMN798_2763).
2) Cadaverine <=> 5-Aminopentanal. Cadaverine + 2-Oxoglutarate <=> 5-Aminopentanal + L-Glutamate (R12214, EC 2.6.1.82). Catalysed by putrescine aminotransferase: UMN798_3501.
3) 5-Aminopentanal <=> 5-Aminopentanoate. 5-Aminopentanal + NAD+ + H2O <=> 5-Aminopentanoate + NADH + H+ (R12215, EC 1.2.1.19). Catalysed by aminobutyraldehyde dehydrogenase: UMN798_1674.
4) 5-Aminopentanoate <=> 5-Oxopentanoate. 5-Aminopentanoate + 2-Oxoglutarate <=> 5-Oxopentanoate + L-Glutamate (R02274, EC 2.6.1.48). Catalysed by 4-aminobutyrate aminotransferase / (S)-3-amino-2-methylpropionate transaminase / 5-aminovalerate transaminase: gabT (UMN798_3031).
5) 5-Oxopentanoate <=> Glutarate. 5-Oxopentanoate + NAD+ + H2O <=> Glutarate + NADH + H+ (R02401, EC 1.2.1.20). Catalysed by succinate-semialdehyde dehydrogenase / glutarate-semialdehyde dehydrogenase: gabD (UMN798_3030), UMN798_4894.
6) Glutarate + 2-Oxoglutarate <=> (S)-2-Hydroxyglutarate + Succinate. Glutarate + 2-Oxoglutarate + Oxygen <=> (S)-2-Hydroxyglutarate + Succinate + CO2 (R12216, EC 1.14.11.64). Catalysed by glutarate dioxygenase: csiD (UMN798_3028).
7) (S)-2-Hydroxyglutarate <=> 2-Oxoglutarate. (S)-2-Hydroxyglutarate + Quinone <=> 2-Oxoglutarate + Hydroquinone (R12217, EC 1.1.5.13). Catalysed by (S)-2-hydroxyglutarate dehydrogenase: ygaF (UMN798_3029).

[UDP-MurNAc biosynthesis, Fru-6P => UDP-MurNAc (module M00995, complete in this genome)]
1) D-Fructose 6-phosphate <=> D-Glucosamine 6-phosphate. L-Glutamine + D-Fructose 6-phosphate <=> L-Glutamate + D-Glucosamine 6-phosphate (R00768, EC 2.6.1.16). Catalysed by glutamine---fructose-6-phosphate transaminase (isomerizing): glmS (UMN798_4196).
2) D-Glucosamine 6-phosphate <=> alpha-D-Glucosamine 1-phosphate. alpha-D-Glucosamine 1-phosphate <=> D-Glucosamine 6-phosphate (R02060, EC 5.4.2.10). Catalysed by phosphoglucosamine mutase: UMN798_3583.
3) alpha-D-Glucosamine 1-phosphate <=> N-Acetyl-alpha-D-glucosamine 1-phosphate. Acetyl-CoA + alpha-D-Glucosamine 1-phosphate <=> CoA + N-Acetyl-alpha-D-glucosamine 1-phosphate (R05332, EC 2.3.1.157). Catalysed by bifunctional UDP-N-acetylglucosamine pyrophosphorylase / glucosamine-1-phosphate N-acetyltransferase: glmU (UMN798_4197).
4) N-Acetyl-alpha-D-glucosamine 1-phosphate <=> UDP-N-acetyl-alpha-D-glucosamine. UTP + N-Acetyl-alpha-D-glucosamine 1-phosphate <=> Diphosphate + UDP-N-acetyl-alpha-D-glucosamine (R00416, EC 2.7.7.23). Catalysed by bifunctional UDP-N-acetylglucosamine pyrophosphorylase / glucosamine-1-phosphate N-acetyltransferase: glmU.
5) UDP-N-acetyl-alpha-D-glucosamine <=> UDP-N-acetyl-3-(1-carboxyvinyl)-D-glucosamine. Phosphoenolpyruvate + UDP-N-acetyl-alpha-D-glucosamine <=> UDP-N-acetyl-3-(1-carboxyvinyl)-D-glucosamine + Orthophosphate (R00660, EC 2.5.1.7). Catalysed by UDP-N-acetylglucosamine 1-carboxyvinyltransferase: murA (UMN798_3599).
6) UDP-N-acetyl-3-(1-carboxyvinyl)-D-glucosamine <=> UDP-N-acetylmuramate. UDP-N-acetylmuramate + NAD+ <=> UDP-N-acetyl-3-(1-carboxyvinyl)-D-glucosamine + NADH + H+ (R03191, EC 1.3.1.98). Catalysed by UDP-N-acetylmuramate dehydrogenase: murB (UMN798_4483). Alternatively: UDP-N-acetylmuramate + NADP+ <=> UDP-N-acetyl-3-(1-carboxyvinyl)-D-glucosamine + NADPH + H+ (R03192, EC 1.3.1.98). Catalysed by UDP-N-acetylmuramate dehydrogenase: murB.

[Methylcitrate cycle (module M00982, complete in this genome)]
1) Oxaloacetate + Propanoyl-CoA <=> 2-Methylcitrate. 2-Methylcitrate + CoA <=> Propanoyl-CoA + Oxaloacetate + H2O (R00931, EC 2.3.3.5). Catalysed by 2-methylcitrate synthase: prpC.
2) 2-Methylcitrate <=> 2-Methyl-trans-aconitate. Reaction R11263. No gene is listed for this step.
3) 2-Methyl-trans-aconitate <=> (Z)-But-2-ene-1,2,3-tricarboxylate. Reaction R11264. No gene is listed for this step.
Alternative to steps 2-3: 2-Methylcitrate <=> (Z)-But-2-ene-1,2,3-tricarboxylate. 2-Methylcitrate <=> (Z)-But-2-ene-1,2,3-tricarboxylate + H2O (R04424, EC 4.2.1.79). Catalysed by 2-methylcitrate dehydratase: prpD (UMN798_0405).
4) (Z)-But-2-ene-1,2,3-tricarboxylate <=> (2S,3R)-3-Hydroxybutane-1,2,3-tricarboxylate. (2S,3R)-3-Hydroxybutane-1,2,3-tricarboxylate <=> (Z)-But-2-ene-1,2,3-tricarboxylate + H2O (R04425, EC 4.2.1.99). Catalysed by aconitate hydratase 2 / 2-methylisocitrate dehydratase: acnB; aconitate hydratase A / 2-methylisocitrate dehydratase: acnA.
5) (2S,3R)-3-Hydroxybutane-1,2,3-tricarboxylate <=> Succinate. (2S,3R)-3-Hydroxybutane-1,2,3-tricarboxylate <=> Pyruvate + Succinate (R00409, EC 4.1.3.30). Catalysed by isocitrate/methylisocitrate lyase: aceA (UMN798_4534); methylisocitrate lyase: prpB (UMN798_0403).
6) Succinate <=> Fumarate. Reaction R02164 (sdhA, sdhB, sdhC, sdhD, frdA, frdB, frdC, frdD), as in step 8 of module M00009.
7) Fumarate <=> (S)-Malate. Reaction R01082 (UMN798_1446, fumA, fumB, UMN798_0826, UMN798_0825, fumC), as in step 9 of module M00009.
8) (S)-Malate <=> Oxaloacetate. Reaction R00342 (mdh), as in step 10 of module M00009.

[Tryptophan biosynthesis, chorismate => tryptophan (module M00023, complete in this genome)]
1) Chorismate <=> Anthranilate. Chorismate + Ammonia <=> Anthranilate + Pyruvate + H2O (R00985, EC 4.1.3.27). Catalysed by anthranilate synthase component I: trpE (UMN798_1814); anthranilate synthase/phosphoribosyltransferase: trpD (UMN798_1815). Alternatively: Chorismate + L-Glutamine <=> Anthranilate + Pyruvate + L-Glutamate (R00986, EC 4.1.3.27). Catalysed by anthranilate synthase component I: trpE; anthranilate synthase/phosphoribosyltransferase: trpD.
2) Anthranilate <=> N-(5-Phospho-D-ribosyl)anthranilate. N-(5-Phospho-D-ribosyl)anthranilate + Diphosphate <=> Anthranilate + 5-Phospho-alpha-D-ribose 1-diphosphate (R01073, EC 2.4.2.18). Catalysed by anthranilate synthase/phosphoribosyltransferase: trpD.
3) N-(5-Phospho-D-ribosyl)anthranilate <=> 1-(2-Carboxyphenylamino)-1-deoxy-D-ribulose 5-phosphate (R03509, EC 5.3.1.24). Catalysed by indole-3-glycerol phosphate synthase / phosphoribosylanthranilate isomerase: trpC (UMN798_1816).
4) 1-(2-Carboxyphenylamino)-1-deoxy-D-ribulose 5-phosphate <=> Indoleglycerol phosphate. 1-(2-Carboxyphenylamino)-1-deoxy-D-ribulose 5-phosphate <=> Indoleglycerol phosphate + CO2 + H2O (R03508, EC 4.1.1.48). Catalysed by indole-3-glycerol phosphate synthase / phosphoribosylanthranilate isomerase: trpC.
5) Indoleglycerol phosphate <=> L-Tryptophan. L-Serine + Indoleglycerol phosphate <=> L-Tryptophan + D-Glyceraldehyde 3-phosphate + H2O (R02722, EC 4.2.1.20). Catalysed by tryptophan synthase alpha chain: trpA (UMN798_1818); tryptophan synthase beta chain: trpB (UMN798_1817).

[De novo pyrimidine biosynthesis, glutamine (+ PRPP) => UMP (module M00051, complete in this genome)]
1) L-Glutamine <=> Carbamoyl phosphate. 2 ATP + L-Glutamine + HCO3- + H2O <=> 2 ADP + Orthophosphate + L-Glutamate + Carbamoyl phosphate (R00575, EC 6.3.5.5). Catalysed by carbamoyl-phosphate synthase large subunit: carB (UMN798_0075); carbamoyl-phosphate synthase small subunit: carA (UMN798_0074).
2) Carbamoyl phosphate <=> N-Carbamoyl-L-aspartate. Carbamoyl phosphate + L-Aspartate <=> Orthophosphate + N-Carbamoyl-L-aspartate (R01397, EC 2.1.3.2). Catalysed by aspartate carbamoyltransferase catalytic subunit: pyrB (UMN798_4830); aspartate carbamoyltransferase regulatory subunit: pyrI (UMN798_4829).
3) N-Carbamoyl-L-aspartate <=> (S)-Dihydroorotate. (S)-Dihydroorotate + H2O <=> N-Carbamoyl-L-aspartate (R01993, EC 3.5.2.3). Catalysed by dihydroorotase: pyrC (UMN798_1210), UMN798_4812.
4) (S)-Dihydroorotate <=> Orotate. (S)-Dihydroorotate + Quinone <=> Orotate + Hydroquinone (R01868, EC 1.3.5.2). Catalysed by dihydroorotate dehydrogenase: pyrD (UMN798_1098).
5) Orotate + 5-Phospho-alpha-D-ribose 1-diphosphate <=> Orotidine 5'-phosphate. Orotidine 5'-phosphate + Diphosphate <=> Orotate + 5-Phospho-alpha-D-ribose 1-diphosphate (R01870, EC 2.4.2.10). Catalysed by orotate phosphoribosyltransferase: pyrE (UMN798_4054).
6) Orotidine 5'-phosphate <=> UMP. Orotidine 5'-phosphate <=> UMP + CO2 (R00965, EC 4.1.1.23). Catalysed by orotidine-5'-phosphate decarboxylase: pyrF (UMN798_1796).

[Glyoxylate cycle (module M00012, complete in this genome)]
1) Acetyl-CoA + Oxaloacetate <=> Citrate. Reaction R00351 (gltA, prpC), as in step 1 of module M00009.
2) Citrate <=> cis-Aconitate. Reaction R01325 (acnA, acnB), as in step 2 of module M00009.
3) cis-Aconitate <=> Isocitrate. Reaction R01900 (acnA, acnB), as in step 2 of module M00009.
4) Isocitrate <=> Glyoxylate. Isocitrate <=> Succinate + Glyoxylate (R00479, EC 4.1.3.1). Catalysed by isocitrate/methylisocitrate lyase: aceA.
5) Acetyl-CoA + Glyoxylate <=> (S)-Malate. (S)-Malate + CoA <=> Acetyl-CoA + H2O + Glyoxylate (R00472, EC 2.3.3.9). Catalysed by malate synthase: aceB (UMN798_4533).
6) (S)-Malate <=> Oxaloacetate. Reaction R00342 (mdh), as in step 10 of module M00009.

[Und-P-alpha-L-Ara4N biosynthesis, UDP-Glc => UDP-L-Ara4FN => Und-P-alpha-L-Ara4N (module M00761, complete in this genome)]
1) UDP-glucose <=> UDP-glucuronate. UDP-glucose + H2O + 2 NAD+ <=> UDP-glucuronate + 2 NADH + 2 H+ (R00286, EC 1.1.1.22). Catalysed by UDPglucose 6-dehydrogenase: udg (UMN798_2247).
2) UDP-glucuronate <=> UDP-L-Ara4O. UDP-glucuronate + NAD+ <=> UDP-L-Ara4O + CO2 + NADH + H+ (R07658, EC 1.1.1.305). Catalysed by UDP-4-amino-4-deoxy-L-arabinose formyltransferase / UDP-glucuronic acid dehydrogenase (UDP-4-keto-hexauronic acid decarboxylating): UMN798_2481.
3) UDP-L-Ara4O <=> UDP-L-Ara4N. UDP-L-Ara4O + L-Glutamate <=> UDP-L-Ara4N + 2-Oxoglutarate (R07659, EC 2.6.1.87). Catalysed by UDP-4-amino-4-deoxy-L-arabinose-oxoglutarate aminotransferase: UMN798_2479.
4) UDP-L-Ara4N <=> UDP-L-Ara4FN. 10-Formyltetrahydrofolate + UDP-L-Ara4N <=> Tetrahydrofolate + UDP-L-Ara4FN (R07660, EC 2.1.2.13). Catalysed by UDP-4-amino-4-deoxy-L-arabinose formyltransferase / UDP-glucuronic acid dehydrogenase (UDP-4-keto-hexauronic acid decarboxylating): UMN798_2481.
5) UDP-L-Ara4FN <=> Undecaprenyl phosphate alpha-L-Ara4FN. UDP-L-Ara4FN + di-trans,poly-cis-Undecaprenyl phosphate <=> Undecaprenyl phosphate alpha-L-Ara4FN + UDP (R07661, EC 2.4.2.53). Catalysed by undecaprenyl-phosphate 4-deoxy-4-formamido-L-arabinose transferase: pmrF (UMN798_2480).
6) Undecaprenyl phosphate alpha-L-Ara4FN <=> Undecaprenyl phosphate alpha-L-Ara4N. Undecaprenyl phosphate alpha-L-Ara4FN + H2O <=> Undecaprenyl phosphate alpha-L-Ara4N + Formate (R07662, EC 3.5.1.-). Catalysed by undecaprenyl phosphate-alpha-L-ara4FN deformylase: UMN798_2482.

[Trehalose biosynthesis, D-glucose-1P => trehalose (module M00565, complete in this genome)]
1) D-Glucose 1-phosphate <=> ADP-glucose. ATP + D-Glucose 1-phosphate <=> Diphosphate + ADP-glucose (R00948, EC 2.7.7.27). Catalysed by glucose-1-phosphate adenylyltransferase: glgC (UMN798_3839).
2) ADP-glucose <=> Amylose. ADP-glucose + Amylose <=> ADP + Amylose (R02421, EC 2.4.1.21). Catalysed by starch synthase: glgA (UMN798_3838).
3) Amylose <=> Starch (R02110, EC 2.4.1.18). Catalysed by 1,4-alpha-glucan branching enzyme: glgB (UMN798_3841).
4) Starch <=> Maltodextrin. Starch + n H2O <=> (n+1) Maltodextrin (R11261, EC 3.2.1.68). Catalysed by isoamylase: glgX (UMN798_1631).
5) Maltodextrin <=> 1-alpha-D-[(1->4)-alpha-D-Glucosyl](n-1)-alpha-D-glucopyranoside (R01824, EC 5.4.99.15). Catalysed by (1->4)-alpha-D-glucan 1-alpha-D-glucosylmutase: UMN798_1632.
6) 1-alpha-D-[(1->4)-alpha-D-Glucosyl](n-1)-alpha-D-glucopyranoside <=> alpha,alpha-Trehalose. 1-alpha-D-[(1->4)-alpha-D-Glucosyl](n-1)-alpha-D-glucopyranoside + H2O <=> alpha,alpha-Trehalose + Maltodextrin (R11256, EC 3.2.1.141). Catalysed by maltooligosyltrehalose trehalohydrolase: UMN798_1634.

[Pyrimidine deoxyribonucleotide biosynthesis, UDP => dTTP (module M00938, complete in this genome)]
1) UDP <=> dUDP. Reaction R02018 (nrdA, nrdE, nrdB, nrdF), as in step 7 of module M00053.
2) dUDP <=> dUTP. Reaction R02331 (ndk), as in step 8 of module M00053.
3) dUTP <=> dUMP. dUTP + H2O <=> dUMP + Diphosphate (R02100, EC 3.6.1.23). Catalysed by dUTP diphosphatase: dut (UMN798_4052).
4) dUMP <=> dTMP. dUMP + 5,10-Methylenetetrahydrofolate <=> Dihydrofolate + dTMP (R02101, EC 2.1.1.45). Catalysed by thymidylate synthase: thyA (UMN798_3261).
5) dTMP <=> dTDP. ATP + dTMP <=> ADP + dTDP (R02094, EC 2.7.4.9). Catalysed by dTMP kinase: tmk (UMN798_1247).
6) dTDP <=> dTTP. ATP + dTDP <=> ADP + dTTP (R02093, EC 2.7.4.6). Catalysed by nucleoside-diphosphate kinase: ndk.

[Ornithine biosynthesis, glutamate => ornithine (module M00028, complete in this genome)]
1) L-Glutamate <=> N-Acetyl-L-glutamate. Acetyl-CoA + L-Glutamate <=> CoA + N-Acetyl-L-glutamate (R00259, EC 2.3.1.1). Catalysed by amino-acid N-acetyltransferase: argA (UMN798_3251).
2) N-Acetyl-L-glutamate <=> N-Acetyl-L-glutamate 5-phosphate. ATP + N-Acetyl-L-glutamate <=> ADP + N-Acetyl-L-glutamate 5-phosphate (R02649, EC 2.7.2.8). Catalysed by acetylglutamate kinase: argB (UMN798_4468).
3) N-Acetyl-L-glutamate 5-phosphate <=> N-Acetyl-L-glutamate 5-semialdehyde. N-Acetyl-L-glutamate 5-semialdehyde + Orthophosphate + NADP+ <=> N-Acetyl-L-glutamate 5-phosphate + NADPH + H+ (R03443, EC 1.2.1.38). Catalysed by N-acetyl-gamma-glutamyl-phosphate reductase: argC (UMN798_4467).
4) N-Acetyl-L-glutamate 5-semialdehyde <=> N-Acetylornithine. N-Acetylornithine + 2-Oxoglutarate <=> N-Acetyl-L-glutamate 5-semialdehyde + L-Glutamate (R02283, EC 2.6.1.11). Catalysed by acetylornithine/N-succinyldiaminopimelate aminotransferase: argD.
5) N-Acetylornithine <=> L-Ornithine. N-Acetylornithine + H2O <=> Acetate + L-Ornithine (R00669, EC 3.5.1.16). Catalysed by acetylornithine deacetylase: argE (UMN798_4466).

[Guanine ribonucleotide biosynthesis, IMP => GDP,GTP (module M00050, complete in this genome)]
1) IMP <=> Xanthosine 5'-phosphate. IMP + NAD+ + H2O <=> Xanthosine 5'-phosphate + NADH + H+ (R01130, EC 1.1.1.205). Catalysed by IMP dehydrogenase: guaB (UMN798_2706).
